One subsystem of Gut microbiome atlas model msp_0186, a genome-scale metabolic model of [Clostridium] sp. CAG:299 (metagenomic species pangenome msp_0186): 8 reactions.
The model file names no subsystems; reactions are grouped by the subsystem or pathway that their identifiers have in BiGG, VMH, KEGG or MetaCyc, so a group may be only a fragment of its pathway.

1. L-Phenylalanine:2-oxoglutarate aminotransferase, EC 2.6.1.1, 2.6.1.1, 2.6.1.9, 2.6.1.5, 2.6.1.57, 2.6.1.58, 2.6.1.9
   2-Oxoglutarate + L-Phenylalanine <=> L-Glutamate + Phenylpyruvate  (cytosol)

2. D-Phenylalanine:2-oxoglutarate aminotransferase, EC 2.6.1.21
   2-Oxoglutarate + D-Phenylalanine <=> Phenylpyruvate + D-Glutamate  (cytosol)

3. 4-hydroxy-2-oxopentanoate pyruvate-lyase, EC 4.1.3.39
   Pyruvate + Acetaldehyde <=> 4-Hydroxy-2-oxovalerate  (cytosol)

4. N-Benzoylglycine amidohydrolase, EC 3.5.1.32
   H2O + Hippurate <=> Glycine + Benzoate  (cytosol)

5. S-Adenosyl-L-methionine:caffeoyl-CoA 3-O-methyltransferase, EC 2.1.1.104
   S-Adenosyl-L-methionine + Caffeoyl-CoA => S-Adenosyl-homocysteine + H+ + Feruloyl-CoA  (cytosol)

6. 3-phenylpropanoate,NADH:oxygen oxidoreductase (2,3-hydroxylating), EC 1.14.12.19, 1.14.12.-
   NADH + O2 + H+ + Phenylpropanoate => NAD + cis-3-(3-carboxyethyl)-3,5-cyclohexadiene-1,2-diol  (cytosol)

7. trans-Cinnamate,NADH:oxygen oxidoreductase (2,3-hydroxylating), EC 1.14.12.19, 1.14.12.-
   NADH + O2 + H+ + (E)-Cinnamate => NAD + cis-3-(3-Carboxyethenyl)-3,5-cyclohexadiene-1,2-diol  (cytosol)

8. (S)-3-hydroxyacyl-CoA:NAD+ oxidoreductase, EC 1.1.1.35
   NADH + H+ + 3-Oxoadipyl-CoA => NAD + (3S)-3-Hydroxyadipyl-CoA  (cytosol)

Subsystem: Phenylalanine metabolism